Reactions with no subsystem in Arabidopsis thaliana
Subsystem of Model Exported from COBRA Toolbox (emilpaulitz/PCM), a genome-scale metabolic model of Arabidopsis thaliana. It holds 71 reactions and 90 genes.

reaction | equation | compartment | EC | gene rule | PMID
glutathione:NAD+ oxidoreductase | NAD+ + 2 Glutathione <-> NADH + H+, proton + Glutathione disulfide | chloroplast | 1.8.1.7 | LOC125222248 | -
GTP:pyruvate 2-O-phosphotransferase | Guanosine diphosphate + Phosphoenolpyruvate + H+, proton -> Pyruvate + Guanosine triphosphate | chloroplast | 2.7.1.40 | ((lcl_NC_062967.1_prot_XP_047964369.1_8456 or lcl_NC_062967.1_prot_XP_047964370.1_8457) and lcl_NC_062965.1_prot_XP_047982383.1_770) or (lcl_NC_062965.1_prot_XP_047982383.1_770 and lcl_NC_062966.1_prot_XP_047964048.1_2354) | -
pyruvate:[dihydrolipoyllysine-residue acetyltransferase]-lipoyllysine 2-oxidoreductase (decarboxylating, acceptor-acetylating) | Pyruvate + H+, proton + (R)-N6-lipoyl-L-lysyl-[protein] -> CO2, carbon dioxide + (R)-N6-(S8-acetyldihydrolipoyl)-L-lysine residue | chloroplast | 1.2.4.1 | LOC125188973 or LOC125196267 or LOC125197323 or LOC125202643 or LOC125208933 or lcl_NC_062965.1_prot_XP_047957050.1_2798 or lcl_NC_062967.1_prot_XP_047964423.1_8487 or lcl_NC_062969.1_prot_XP_047942065.1_1607 or lcl_NC_062970.1_prot_XP_047950672.1_6121 or lcl_NC_062970.1_prot_XP_047952014.1_3018 | -
formate:NADP+ oxidoreductase | NADP+ + Formate <-> NADPH + CO2, carbon dioxide | chloroplast | 1.17.1.10 | GRMZM2G085078_T01.CDS or GRMZM2G085078_T02.CDS | -
2-Acetolactate pyruvate-lyase (carboxylating) | ThPP, Thiamine pyrophosphate + 2-Acetolactate <-> Pyruvate + 2-(alpha-Hydroxyethyl)thiamine diphosphate | chloroplast | 2.2.1.6 | LOC125188672 or LOC125195690 or LOC125215422 | -
D-alanine:2-oxoglutarate aminotransferase | alpha-Ketoglutarate, 2-Oxoglutarate + H+, proton + D-Alanine <-> Pyruvate + D-Glutamate | chloroplast | 2.6.1.21 | ADCL [At5g57850] | -
glutamate racemase | Glutamate + H+, proton <-> D-Glutamate | chloroplast | 5.1.1.3 | A0A9Q0BYR0 | -
(S)-2-Aceto-2-hydroxybutanoate pyruvate-lyase (carboxylating) | H+, proton + 2-Oxobutanoate + 2-(alpha-Hydroxyethyl)thiamine diphosphate <-> ThPP, Thiamine pyrophosphate + (S)-2-Aceto-2-hydroxybutanoate | chloroplast | 2.2.1.6 | LOC125188672 or LOC125195690 or LOC125215422 | -
CTP:pyruvate 2-O-phosphotransferase | Phosphoenolpyruvate + H+, proton + CDP -> Pyruvate + Cytidine triphosphate | chloroplast | 2.7.1.40 | ((lcl_NC_062967.1_prot_XP_047964369.1_8456 or lcl_NC_062967.1_prot_XP_047964370.1_8457) and lcl_NC_062965.1_prot_XP_047982383.1_770) or (lcl_NC_062965.1_prot_XP_047982383.1_770 and lcl_NC_062966.1_prot_XP_047964048.1_2354) | -
CTP:D-fructose-6-phosphate 1-phosphotransferase | Cytidine triphosphate + H+, proton + D-Fructose 6-phosphate -> CDP + Fructose 1,6-bisphosphate | chloroplast | 2.7.1.11 | LOC125202846 or LOC125208572 or LOC125211493 or lcl_NC_062965.1_prot_XP_047957283.1_1725 or lcl_NC_062966.1_prot_XP_047964170.1_555 or lcl_NC_062966.1_prot_XP_047964171.1_556 or lcl_NC_062966.1_prot_XP_047964172.1_559 or lcl_NC_062966.1_prot_XP_047964173.1_557 or lcl_NC_062966.1_prot_XP_047964174.1_558 or lcl_NC_062967.1_prot_XP_047967276.1_9303 | -
UTP:pyruvate 2-O-phosphotransferase | Uridine diphosphate + Phosphoenolpyruvate + H+, proton -> Pyruvate + Uridine triphosphate | chloroplast | 2.7.1.40 | ((lcl_NC_062967.1_prot_XP_047964369.1_8456 or lcl_NC_062967.1_prot_XP_047964370.1_8457) and lcl_NC_062965.1_prot_XP_047982383.1_770) or (lcl_NC_062965.1_prot_XP_047982383.1_770 and lcl_NC_062966.1_prot_XP_047964048.1_2354) | -
UTP:D-fructose-6-phosphate 1-phosphotransferase | Uridine triphosphate + H+, proton + D-Fructose 6-phosphate -> Uridine diphosphate + Fructose 1,6-bisphosphate | chloroplast | 2.7.1.11 | LOC125202846 or LOC125208572 or LOC125211493 or lcl_NC_062965.1_prot_XP_047957283.1_1725 or lcl_NC_062966.1_prot_XP_047964170.1_555 or lcl_NC_062966.1_prot_XP_047964171.1_556 or lcl_NC_062966.1_prot_XP_047964172.1_559 or lcl_NC_062966.1_prot_XP_047964173.1_557 or lcl_NC_062966.1_prot_XP_047964174.1_558 or lcl_NC_062967.1_prot_XP_047967276.1_9303 | -
ITP:pyruvate 2-O-phosphotransferase | Phosphoenolpyruvate + 2 H+, proton + IDP -> Pyruvate + ITP | chloroplast | 2.7.1.40 | ((lcl_NC_062967.1_prot_XP_047964369.1_8456 or lcl_NC_062967.1_prot_XP_047964370.1_8457) and lcl_NC_062965.1_prot_XP_047982383.1_770) or (lcl_NC_062965.1_prot_XP_047982383.1_770 and lcl_NC_062966.1_prot_XP_047964048.1_2354) | -
ITP:D-fructose-6-phosphate 1-phosphotransferase | ITP + D-Fructose 6-phosphate -> IDP + Fructose 1,6-bisphosphate | chloroplast | 2.7.1.11 | LOC125202846 or LOC125208572 or LOC125211493 or lcl_NC_062965.1_prot_XP_047957283.1_1725 or lcl_NC_062966.1_prot_XP_047964170.1_555 or lcl_NC_062966.1_prot_XP_047964171.1_556 or lcl_NC_062966.1_prot_XP_047964172.1_559 or lcl_NC_062966.1_prot_XP_047964173.1_557 or lcl_NC_062966.1_prot_XP_047964174.1_558 or lcl_NC_062967.1_prot_XP_047967276.1_9303 | -
dATP:pyruvate 2-O-phosphotransferase | Phosphoenolpyruvate + H+, proton + dADP -> Pyruvate + dATP | chloroplast | 2.7.1.40 | ((lcl_NC_062967.1_prot_XP_047964369.1_8456 or lcl_NC_062967.1_prot_XP_047964370.1_8457) and lcl_NC_062965.1_prot_XP_047982383.1_770) or (lcl_NC_062965.1_prot_XP_047982383.1_770 and lcl_NC_062966.1_prot_XP_047964048.1_2354) | -
5,10-Methenyltetrahydrofolate 5-hydrolase (decyclizing) | H2O, water + 5,10-Methenyltetrahydrofolate <-> H+, proton + 10-Formyltetrahydrofolate | chloroplast | 3.5.4.9 | LOC125203222 or LOC125206912 or LOC125217908 | -
beta-D-Glucose 6-phosphate ketol-isomerase | 2 H+, proton + beta-D-glucose 6-phosphate <-> D-Fructose 6-phosphate | chloroplast | 5.3.1.9 | lcl_NC_062966.1_prot_XP_047961992.1_4663 | -
L-glutamate:ferredoxin oxidoreductase (deaminating) | Ammonia + alpha-Ketoglutarate, 2-Oxoglutarate + 2 H+, proton + 2 Reduced ferredoxin -> H2O, water + Glutamate + 2 Oxidized ferredoxin | chloroplast | 1.4.7.1 | LOC125213241 or LOC125213411 or lcl_NC_062967.1_prot_XP_047969628.1_6877 or lcl_NC_062967.1_prot_XP_047969897.1_1258 or lcl_NC_062967.1_prot_XP_047969898.1_1259 or lcl_NC_062967.1_prot_XP_047969899.1_1260 or lcl_NC_062967.1_prot_XP_047969900.1_1261 or lcl_NC_062970.1_prot_XP_047951227.1_1432 | -
adenosine-3',5'-bisphosphate 3'-phosphohydrolase | H2O, water + Adenosine 3',5'-bisphosphate -> Orthophosphate + Adenosine 5-monophosphate | chloroplast | 3.1.3.7, 3.1.3.97 | - | -
AMP,sulfite:thioredoxin-disulfide oxidoreductase (adenosine-5'-phosphosulfate-forming) | Adenosine 5-monophosphate + 2 H+, proton + Sulfite + Thioredoxin disulfide -> Adenosine 5-phosphosulfate + Thioredoxin | chloroplast | 1.8.4.10 | A0A1S3AZP0 | -
O3-acetyl-L-serine:thiosulfate 2-amino-2-carboxyethyltransferase (reducing, L-cysteine-forming); | O-Acetyl-L-serine + Thiosulfate + Thioredoxin <-> Acetate + 2 H+, proton + Sulfite + Cysteine + Thioredoxin disulfide | chloroplast | 2.5.1.47 | OASB [At2g43750] | -
ATP:HCO3- phosphotransferase | Adenosine 5-triphosphate + 2 H+, proton + Bicarbonate -> Adenosine 5-diphosphate + Carboxyphosphate | chloroplast | 6.3.5.5 | LOC125190754 or lcl_NC_062968.1_prot_XP_047975028.1_3039 or lcl_NC_062968.1_prot_XP_047979189.1_1509 | -
ADP-glucose:D-fructose 2-alpha-D-glucosyltransferase | Adenosine 5-diphosphate + H+, proton + Sucrose <-> ADP-Glucose + D-Fructose | chloroplast | 2.4.1.13 | SUS2 [At5g49190] | -
ADP:D-ribose-5-phosphate adenylyltransferase | Adenosine 5-diphosphate + 3 H+, proton + D-Ribose 5-phosphate -> Orthophosphate + ADP-ribose | chloroplast | 2.7.7.35 | unknown gene | -
R10949 | Ammonia + Carboxyphosphate -> Orthophosphate + 3 H+, proton + Carbamate | chloroplast | 6.3.5.5 | LOC125190754 or lcl_NC_062968.1_prot_XP_047975028.1_3039 or lcl_NC_062968.1_prot_XP_047979189.1_1509 | -
adomet-dependent methyltransferase | S-Adenosylmethionine + Tetrahydropteroyltri-L-glutamate <-> Adenosylhomocysteine + H+, proton + 5-Methyltetrahydropteroyltri-L-glutamate | chloroplast | 2.1.1.- | - | -
dGTP:pyruvate 2-O-phosphotransferase | Phosphoenolpyruvate + 2 H+, proton + dGDP -> Pyruvate + dGTP | chloroplast | 2.7.1.40 | (PKp3 [At1g32440] and PKP-ALPHA [At3g22960]) or (PKP-ALPHA [At3g22960] and PKP-BETA1 [At5g52920]) | -
ATP:adenylylsulfate 3'-phosphotransferase | Adenosine 5-triphosphate + H+, proton + Adenylyl selenate -> Adenosine 5-diphosphate + 3'-Phosphoadenylyl selenate | chloroplast | 2.7.1.25 | APK [At2g14750] or APK4 [At5g67520] or AKN2 [At4g39940] | -
rxn11637 | NADPH + 3'-Phosphoadenylyl selenate -> NADP+ + 5 H+, proton + Selenite + Adenosine 3',5'-bisphosphate | chloroplast | - | unknown gene | -
NADPH:oxidized-thioredoxin oxidoreductase | NADPH + H+, proton + Thioredoxin disulfide -> NADP+ + Thioredoxin | chloroplast | 1.8.1.9 | NTRC [At2g41680] | -
R12690 | [Protein]-S-sulfanyl-L-cysteine + Thioredoxin -> H+, proton + Hydrosulfide + [Protein]-L-cysteine + Thioredoxin disulfide | chloroplast | 2.8.1.2 | - | -
R11227 | O2, oxygen + 2 H+, proton + 2 Reduced ferredoxin + Pheophorbide a -> H2O, water + 2 Oxidized ferredoxin + Epoxypheophorbide a | chloroplast | 1.14.15.17 | ACD1 [At3g44880] | -
L-histidinol:NAD+ oxidoreductase | H2O, water + 2 NAD+ + L-histidinol -> 2 NADH + 2 H+, proton + L-Histidine | chloroplast | 1.1.1.23 | HDH [At5g63890] | -
ferredoxin:thioredoxin disulfide oxidoreductase | 2 H+, proton + 2 Reduced ferredoxin + Thioredoxin disulfide -> 2 Oxidized ferredoxin + Thioredoxin | chloroplast | 1.8.7.2 | AT2G04700 [At2g04700] | -
magnesium-protoporphyrin-IX 13-monomethyl ester,NADPH:oxygen oxidoreductase (hydroxylating) | 3 NADPH + 3 O2, oxygen + 2 H+, proton + Magnesium protoporphyrin monomethyl ester -> 5 H2O, water + 3 NADP+ + Divinylprotochlorophyllide | chloroplast | 1.14.13.81 | CRD1 [At3g56940] | -
rxn03005 | H2O, water + 5,10-Methenyltetrahydrofolate + 5-phosphoribosylglycineamide -> 2 H+, proton + 5,6,7,8-Tetrahydrofolate + 5-phosphoribosyl-formylglycinamide | chloroplast | 2.1.2.2 | AT1G31220 [At1g31220] | -
NADH:quinone oxidoreductase | NADH + H+, proton + Quinone -> NAD+ + Hydroquinone | chloroplast | 1.6.5.2, 1.6.5.9 | - | -
Alternative NAD(P)H-ubiquinone oxidoreductase | O2, oxygen + 2 Hydroquinone -> 2 H2O, water + 2 Quinone | chloroplast | - | IM [At4g22260] | -
sucrose alpha-glucohydrolase | H2O, water + Sucrose -> alpha-D-Glucose + D-Fructose | chloroplast | 3.2.1.20, 3.2.1.26, 3.2.1.48 | INV-E [At5g22510] | -
cyanoglycoside glucohydrolase | H2O, water + Cyanoglycoside -> Glucose + Cyanohydrin | chloroplast | 3.2.1.21 | Q41761 or P49235 | -
UDPglucose:(S)-4-hydroxymandelonitrile beta-D-glucosyltransferase | UDP-Glucose + Cyanohydrin -> Uridine diphosphate + H+, proton + Cyanoglycoside | chloroplast | 2.4.1.178, 2.4.1.63, 2.4.1.85 | - | -
NADPH:quinone oxidoreductase | NADPH + H+, proton + Quinone -> NADP+ + Hydroquinone | chloroplast | 1.6.5.10, 1.6.5.2 | - | -
dimethylallyl-diphosphate:isopentenyl-diphosphate dimethylallylcistransferase | 3 H+, proton + [PR0101] Isopentenyl_diphosphate + Dimethylallyl_diphosphate -> Diphosphate, Pyrophosphate + Neryl diphosphate | chloroplast | 2.5.1.142, 2.5.1.28, 2.5.1.92 | C1K5M2 | -
rxn12008 | Diphosphate, Pyrophosphate + all-trans-Octaprenyl diphosphate -> [PR0101] Isopentenyl_diphosphate + all-trans-Heptaprenyl diphosphate | chloroplast | 2.5.1.- | GGPS1 [At4g36810] or SPS1 [At1g78510] or AT3G14530 [At3g14530] or AT2G18620 [At2g18620] or AT3G29430 [At3g29430] or GGPS3 [At3g14550] or TH1 [At1g22940] or AT3G14510 [At3g14510] or AT3G32040 [At3g32040] | -
(E)-octaprenyl-diphosphate:isopentenyl-diphosphate octaprenyltranstransferase | [PR0101] Isopentenyl_diphosphate + all-trans-Octaprenyl diphosphate -> Diphosphate, Pyrophosphate + all-trans-Nonaprenyl diphosphate | chloroplast | 2.5.1.- | GGPS1 [At4g36810] or SPS1 [At1g78510] or AT3G14530 [At3g14530] or AT2G18620 [At2g18620] or AT3G29430 [At3g29430] or GGPS3 [At3g14550] or TH1 [At1g22940] or AT3G14510 [At3g14510] or AT3G32040 [At3g32040] | -
R12638 | [PR0101] Isopentenyl_diphosphate + Neryl diphosphate <-> Diphosphate, Pyrophosphate + 2-cis,6-cis-Farnesyl diphosphate | chloroplast | 2.5.1.142, 2.5.1.92 | K7WQ45 | -
R12639 | [PR0101] Isopentenyl_diphosphate + 2-cis,6-cis-Farnesyl diphosphate <-> Diphosphate, Pyrophosphate + Nerylneryl diphosphate | chloroplast | 2.5.1.142 | K7WQ45 | -
PPTT | [PR0101] Isopentenyl_diphosphate + all-trans-Pentaprenyl diphosphate -> Diphosphate, Pyrophosphate + all-trans-Hexaprenyl diphosphate | chloroplast | 2.5.1.- | GGPS1 [At4g36810] or SPS1 [At1g78510] or AT3G14530 [At3g14530] or AT2G18620 [At2g18620] or AT3G29430 [At3g29430] or GGPS3 [At3g14550] or TH1 [At1g22940] or AT3G14510 [At3g14510] or AT3G32040 [At3g32040] | -
trans-hexaprenyltranstransferase | [PR0101] Isopentenyl_diphosphate + all-trans-Hexaprenyl diphosphate -> Diphosphate, Pyrophosphate + all-trans-Heptaprenyl diphosphate | chloroplast | 2.5.1.- | GGPS1 [At4g36810] or SPS1 [At1g78510] or AT3G14530 [At3g14530] or AT2G18620 [At2g18620] or AT3G29430 [At3g29430] or GGPS3 [At3g14550] or TH1 [At1g22940] or AT3G14510 [At3g14510] or AT3G32040 [At3g32040] | -
(E)-heptaprenyl-diphosphate:isopentenyl-diphosphate heptaprenyltranstransferase | [PR0101] Isopentenyl_diphosphate + all-trans-Heptaprenyl diphosphate -> Diphosphate, Pyrophosphate + all-trans-Octaprenyl diphosphate | chloroplast | - | GGPS1 [At4g36810] or SPS1 [At1g78510] or AT3G14530 [At3g14530] or AT2G18620 [At2g18620] or AT3G29430 [At3g29430] or GGPS3 [At3g14550] or TH1 [At1g22940] or AT3G14510 [At3g14510] or AT3G32040 [At3g32040] | -
L-glutamine:phenylpyruvate aminotransferase | Glutamine + H+, proton + Phenylpyruvate <-> Phenylalanine + 2-Oxoglutaramate | chloroplast | 2.6.1.64 | unknown gene | -
FADH2:NAD+ oxidoreductase | NAD+ + FADH2 <-> NADH + H+, proton + FAD; Flavin adenine dinucleotide | chloroplast | 1.5.1.36, 1.5.1.37, 1.5.1.45 | unknown gene | -
spontaneous NADH damaging; MNXR117736 | H2O, water + NADH + 2 H+, proton -> (6S)-6beta-Hydroxy-1,4,5,6-tetrahydronicotinamide-adenine dinucleotide | chloroplast | - | - | -
guanosine 3'-diphosphate 5'-triphosphate 5'-phosphohydrolase | H2O, water + Guanosine 3'-diphosphate 5'-triphosphate <-> Orthophosphate + H+, proton + Guanosine 3',5'-bis(diphosphate) | chloroplast | 3.6.1.11, 3.6.1.40 | - | -
D-alanine:oxygen oxidoreductase (deaminating) | H2O, water + O2, oxygen + D-Alanine -> Ammonia + Pyruvate + Hydrogen peroxide | chloroplast | 1.4.3.19, 1.4.3.3 | GRMZM2G025977_T02.CDS or GRMZM2G025977_T03.CDS or GRMZM2G025977_T01.CDS | -
spontaneous NADPH damaging; MNXR159750 | H2O, water + NADPH -> (6S)-6beta-Hydroxy-1,4,5,6-tetrahydronicotinamide-adenine dinucleotide phosphate | chloroplast | - | - | -
L-cysteine:sulfur-acceptor sulfurtransferase | Cysteine + [Protein]-L-cysteine <-> L-Alanine + [Protein]-S-sulfanyl-L-cysteine | chloroplast | 2.8.1.7 | LOC125201784 or LOC125211376 | -
[enzyme]-S-sulfanylcysteine:sulfur-acceptor sulfurtransferase | [Protein]-L-cysteine + [Enzyme]-S-sulfanylcysteine <-> [Enzyme]-cysteine + [Protein]-S-sulfanyl-L-cysteine | chloroplast | 2.8.1.7 | LOC125201784 or LOC125211376 | -
R12689 | Mercaptopyruvate + [Protein]-L-cysteine -> Pyruvate + H+, proton + [Protein]-S-sulfanyl-L-cysteine | chloroplast | 2.8.1.2 | - | -
5,10-methylenetetrahydrofolate:NADP+ oxidoreductase | NADP+ + 5,10-Methylenetetrahydrofolate <-> NADPH + 5,10-Methenyltetrahydrofolate | chloroplast | 1.5.1.5 | LOC125203222 or LOC125206912 or LOC125217908 | -
ATP:Sedoheptulose 7-phosphate 1-phosphotransferase | Adenosine 5-triphosphate + Sedoheptulose 7-phosphate -> Adenosine 5-diphosphate + H+, proton + Sedoheptulose 1,7-bisphosphate | chloroplast | 2.7.1.11 | LOC125202846 or LOC125208572 or LOC125211493 or lcl_NC_062965.1_prot_XP_047957283.1_1725 or lcl_NC_062966.1_prot_XP_047964170.1_555 or lcl_NC_062966.1_prot_XP_047964171.1_556 or lcl_NC_062966.1_prot_XP_047964172.1_559 or lcl_NC_062966.1_prot_XP_047964173.1_557 or lcl_NC_062966.1_prot_XP_047964174.1_558 or lcl_NC_062967.1_prot_XP_047967276.1_9303 | -
dihydrosanguinarine:NAD+ oxidoreductase | NAD+ + Dihydrosanguinarine <-> NADH + Sanguinarine | chloroplast | 1.3.1.107 | LOC125224207 | -
dihydrosanguinarine:NADP+ oxidoreductase | NADP+ + Dihydrosanguinarine <-> NADPH + Sanguinarine | chloroplast | 1.3.1.107 | LOC125224207 | -
dihydrochelirubine:NAD+ oxidoreductase | NAD+ + Dihydrochelirubine <-> NADH + Chelirubine | chloroplast | 1.3.1.107 | LOC125224207 | -
dihydrochelirubine:NADP+ oxidoreductase | NADP+ + Dihydrochelirubine <-> NADPH + Chelirubine | chloroplast | 1.3.1.107 | LOC125224207 | -
geranylgeranyl-diphosphate:geranylgeranyl-diphosphate geranylgeranyltransferase | 2 Geranylgeranyl_diphosphate -> 2 Diphosphate, Pyrophosphate + all-trans-Phytoene | chloroplast | 2.5.1.32 | PSY [At5g17230] | -
violaxanthin:ascorbate oxidoreductase | 2 Ascorbate + Violaxanthin -> 2 H2O, water + 2 Dehydroascorbate + Zeaxanthin | chloroplast | 1.23.5.1 | NPQ1 [At1g08550] | -
Fe2+:NAD+ oxidoreductase; | NADH + 2 Fe3+ -> NAD+ + H+, proton + 2 Fe2+ | chloroplast | 1.16.1.7 | FRO7 [At5g49740] | -
R07510 | 15-cis-Phytoene + 2 Plastoquinone-9 -> 9,9'-dicis-zeta-Carotene + 2 Plastoquinol-9 | chloroplast | 1.14.99.- | NCED4 [At4g19170] or CCD1 [At3g63520] | -
valine:(S)-3-methyl-2-oxopentanoate aminotransferase | L-Valine + (S)-3-Methyl-2-oxopentanoic acid -> H+, proton + 3-Methyl-2-oxobutanoate + L-Isoleucine | chloroplast | 2.6.1.32 | unknown gene | -
2-acetolactate methylmutase | 2-Acetolactate -> 3-Hydroxy-3-methyl-2-oxobutanoic acid | chloroplast | 5.4.99.3 | GRMZM2G004382_T02.CDS or GRMZM2G004382_T01.CDS | -